Lactobacillus panis DSM 6035 (Tjmoutinho/Lactobacillus): Fatty Acid Degradation
Organism: Limosilactobacillus panis DSM 6035
3 reactions and 8 genes.
The model file names no subsystems; reactions are grouped by the subsystem or pathway that their identifiers have in BiGG, VMH, KEGG or MetaCyc, so a group may be only a fragment of its pathway.

1. (S)-3-Hydroxybutanoyl-CoA:NAD+ oxidoreductase (rxn01451_c), EC 1.1.1.211, 1.1.1.35
   NAD + (S)-3-Hydroxybutyryl-CoA ⇌ NADH + H+ + Acetoacetyl-CoA  (cytosol)
   Genes: 1423782_._3_._peg_._1461 or 1423782_._3_._peg_._1461

2. Acetyl-CoA:acetyl-CoA C-acetyltransferase (rxn00178_c), EC 2.3.1.9
   2 Acetyl-CoA ⇌ CoA + Acetoacetyl-CoA  (cytosol)
   Genes: 1423782_._3_._peg_._485 or 1423782_._3_._peg_._485

3. primary_alcohol:NAD+ oxidoreductase (rxn05871_c), EC 1.1.1.1, 1.1.1.71
   NAD + 1-Alcohol ⇌ NADH + H+ + RCHO  (cytosol)
   Genes: 1423782_._3_._peg_._1076 or 1423782_._3_._peg_._1233 or 1423782_._3_._peg_._1602 or 1423782_._3_._peg_._1629 or 1423782_._3_._peg_._321 or 1423782_._3_._peg_._82

Genes: 1423782_._3_._peg_._1461, 1423782_._3_._peg_._485, 1423782_._3_._peg_._1076, 1423782_._3_._peg_._1233, 1423782_._3_._peg_._1602, 1423782_._3_._peg_._1629, 1423782_._3_._peg_._321, 1423782_._3_._peg_._82